Cardiolipin Biosynthesis CL(13:0/18:2(9Z,11Z)/19:0/23:0) (SMP0270004)

Organism: Mus musculus
Category: Metabolite Pathway / Metabolic

Summary
Cardiolipin (CL) is an important component of the inner mitochondrial membrane where it constitutes about 20% of the total lipid composition. It is essential for the optimal function of numerous enzymes that are involved in mitochondrial energy metabolism (Wikipedia). Cardiolipin biosynthesis occurs mainly in the mitochondria, but there also exists an alternative synthesis route for CDP-diacylglycerol that takes place in the endoplasmic reticulum. This second route may supplement this pathway. All membrane-localized enzymes are coloured dark green in the image. First, dihydroxyacetone phosphate (or glycerone phosphate) from glycolysis is used by the cytosolic enzyme glycerol-3-phosphate dehydrogenase [NAD(+)] to synthesize sn-glycerol 3-phosphate. Second, the mitochondrial outer membrane enzyme glycerol-3-phosphate acyltransferase esterifies an acyl-group to the sn-1 position of sn-glycerol 3-phosphate to form 1-acyl-sn-glycerol 3-phosphate (lysophosphatidic acid or LPA). Third, the enzyme 1-acyl-sn-glycerol-3-phosphate acyltransferase converts LPA into phosphatidic acid (PA or 1,2-diacyl-sn-glycerol 3-phosphate) by esterifying an acyl-group to the sn-2 position of the glycerol backbone. PA is then transferred to the inner mitochondrial membrane to continue cardiolipin synthesis. Fourth, magnesium-dependent phosphatidate cytidylyltransferase catalyzes the conversion of PA into CDP-diacylglycerol. Fifth, CDP-diacylglycerol--glycerol-3-phosphate 3-phosphatidyltransferase synthesizes phosphatidylglycerophosphate (PGP). Sixth, phosphatidylglycerophosphatase and protein-tyrosine phosphatase dephosphorylates PGP to form phosphatidylglycerol (PG). Last, cardiolipin synthase catalyzes the synthesis of cardiolipin by transferring a phosphatidyl group from a second CDP-diacylglycerol to PG. It requires a divalent metal cation cofactor.

References
PMID 3027100, PMID 3755721, PMID 3015943, PMID 1721057, PMID 16682971, PMID 16141072